1816695.3 (emmamglass/ProbioticsAndWomensHealth): Pyruvate metabolism
Organism: Bacillus tuaregi
15 reactions and 37 genes.
The model file names no subsystems; reactions are grouped by the subsystem or pathway that their identifiers have in BiGG, VMH, KEGG or MetaCyc, so a group may be only a fragment of its pathway.
Identifiers like bacq:DOE78_03355 are KEGG genes, often of other species, which seem to stand in for this genome's matching genes.

1. Acylphosphatase, EC 3.6.1.7
   Acetylphosphate + H2O => Acetate + Phosphate + H+  (cytosol)
   Genes: bacq:DOE78_03355 or naa:Nps_00790

2. ATP:acetate adenylyltransferase, EC 6.2.1.1
   ATP + Acetate => Acetyl adenylate + PPi  (cytosol)
   Genes: beo:BEH_13060 or bon:A361_22375 or mrb:Mrub_1301 or bon:A361_22445 or baci:B1NLA3E_03080

3. Acetyl Adenylate:Coa Acetyltransferase, EC 6.2.1.1
   CoA + Acetyl adenylate <=> AMP + Acetyl-CoA + H+  (cytosol)
   Genes: beo:BEH_13060 or bon:A361_22375 or mrb:Mrub_1301 or bon:A361_22445 or baci:B1NLA3E_03080

4. Pyruvate Formate Lyase, EC 2.3.1.54
   CoA + Pyruvate <=> Acetyl-CoA + Formate  (cytosol)
   Genes: bthv:CQJ30_04285

5. Malate Synthase, EC 2.3.3.9, 4.1.3.2
   H2O + Acetyl-CoA + Glyoxalate => CoA + H+ + L-Malate  (cytosol)
   Genes: bmet:BMMGA3_01745

6. 'malic' enzyme, EC 1.1.1.38, 1.1.1.39
   NAD + L-Malate <=> NADH + CO2 + Pyruvate  (cytosol)
   Genes: bamb:BAPNAU_2866 or meku:HUW50_14820 or bif:N288_19660

7. ATP:pyruvate, water phosphotransferase, EC 2.7.9.2
   H2O + ATP + Pyruvate => Phosphate + AMP + Phosphoenolpyruvate + 3 H+  (cytosol)
   Genes: lmo:lmo0411

8. NTP:pyruvate O2-phosphotransferase, EC 2.7.1.40
   NTP + Pyruvate <=> NDP + Phosphoenolpyruvate + H+  (cytosol)
   Genes: bon:A361_22210

9. Ppdk, EC 2.7.9.1
   ATP + Phosphate + Pyruvate => PPi + AMP + Phosphoenolpyruvate + 2 H+  (cytosol)
   Genes: baci:B1NLA3E_12390

10. (S)-Malate:(acceptor) oxidoreductase, EC 1.1.5.4
   FAD + L-Malate <=> Oxaloacetate + FADH2  (cytosol)
   Genes: asoc:CB4_01558

11. Acetyl-CoA hydrolase, EC 3.1.2.1
   H2O + Acetyl-CoA => CoA + Acetate + H+  (cytosol)
   Genes: rle:pRL90030

12. Acetyl-CoA:propanoate CoA-transferase, EC 2.8.3.1
   Acetyl-CoA + Propionate <=> Acetate + Propionyl-CoA  (cytosol)
   Genes: hak:KO116_00184

13. (R)-S-Lactoylglutathione methylglyoxal-lyase (isomerizing), EC 4.4.1.5
   (R)-S-Lactoylglutathione <=> 2-Oxopropanal + GSH  (cytosol)
   Genes: lfb:C1X05_06925 or nkr:NKOR_01915 or btf:YBT020_14975 or cmag:CBW24_06895 or cace:CACET_c02350 or bfd:NCTC4823_00626

14. Glyoxalase Ii, EC 3.1.2.6
   H2O + (R)-S-Lactoylglutathione <=> D-Lactate + GSH + H+  (cytosol)
   Genes: roc:HF520_14930 or ebv:F0358_15315 or myg:ASO20_01050 or chk:D4L85_12225 or lte:JMUB4039_1643 or tba:TERMP_00636 or plv:ERIC2_c19000 or ssp:SSP0101 or baco:OXB_0901 or bon:A361_20810 or aarg:Aargi30884_04920 or beo:BEH_08675

15. D-Lactaldehyde Dehydrogenase, EC 1.1.1.21, 1.1.1.78, 1.1.1.79
   D-Lactaldehyde + NAD <=> NADH + H+ + 2-Oxopropanal  (cytosol)
   Genes: gst:HW35_01915